Cardiolipin Biosynthesis CL(18:2(9Z,12Z)/18:0/22:5(7Z,10Z,13Z,16Z,19Z)/22:5(7Z,10Z,13Z,16Z,19Z)) (SMP0071227, PW072243)

Organism: Mus musculus
Category: Metabolite Pathway / Metabolic
Propagated by homology from SMP0029331

Description:
Cardiolipin (CL) is an important component of the inner mitochondrial membrane where it constitutes about 20% of the total lipid composition. It is essential for the optimal function of numerous enzymes that are involved in mitochondrial energy metabolism (Wikipedia). Cardiolipin biosynthesis occurs mainly in the mitochondria, but there also exists an alternative synthesis route for CDP-diacylglycerol that takes place in the endoplasmic reticulum. This second route may supplement this pathway. All membrane-localized enzymes are coloured dark green in the image. First, dihydroxyacetone phosphate (or glycerone phosphate) from glycolysis is used by the cytosolic enzyme glycerol-3-phosphate dehydrogenase [NAD(+)] to synthesize sn-glycerol 3-phosphate. Second, the mitochondrial outer membrane enzyme glycerol-3-phosphate acyltransferase esterifies an acyl-group to the sn-1 position of sn-glycerol 3-phosphate to form 1-acyl-sn-glycerol 3-phosphate (lysophosphatidic acid or LPA). Third, the enzyme 1-acyl-sn-glycerol-3-phosphate acyltransferase converts LPA into phosphatidic acid (PA or 1,2-diacyl-sn-glycerol 3-phosphate) by esterifying an acyl-group to the sn-2 position of the glycerol backbone. PA is then transferred to the inner mitochondrial membrane to continue cardiolipin synthesis. Fourth, magnesium-dependent phosphatidate cytidylyltransferase catalyzes the conversion of PA into CDP-diacylglycerol. Fifth, CDP-diacylglycerol--glycerol-3-phosphate 3-phosphatidyltransferase synthesizes phosphatidylglycerophosphate (PGP). Sixth, phosphatidylglycerophosphatase and protein-tyrosine phosphatase dephosphorylates PGP to form phosphatidylglycerol (PG). Last, cardiolipin synthase catalyzes the synthesis of cardiolipin by transferring a phosphatidyl group from a second CDP-diacylglycerol to PG. It requires a divalent metal cation cofactor.

Reactions:
1. NADH + Dihydroxyacetone phosphate + Hydrogen Ion => NAD + Glycerol 3-phosphate; catalysed by Glycerol-3-phosphate dehydrogenase [NAD(+)], cytoplasmic (Gpd1)
2. Linoleoyl-CoA + Glycerol 3-phosphate => Coenzyme A + LPA(18:2(9Z,12Z)/0:0); catalysed by Glycerol-3-phosphate acyltransferase 1, mitochondrial (Gpam)
3. Stearoyl-CoA + LPA(18:2(9Z,12Z)/0:0) => Coenzyme A + PA(18:2(9Z,12Z)/18:0); catalysed by 1-acyl-sn-glycerol-3-phosphate acyltransferase epsilon (Agpat5)
4. Transport: PA(18:2(9Z,12Z)/18:0) [Mitochondrial Outer Membrane] => PA(18:2(9Z,12Z)/18:0) [Mitochondrial Inner Membrane]
5. Cytidine triphosphate + PA(18:2(9Z,12Z)/18:0) => CDP-DG(18:2(9Z,12Z)/18:0) + Pyrophosphate; catalysed by Phosphatidate cytidylyltransferase 2 (Cds2); EC 2.7.7.41
6. CDP-DG(18:2(9Z,12Z)/18:0) + Glycerol 3-phosphate => Cytidine monophosphate + PGP(18:2(9Z,12Z)/18:0); catalysed by CDP-diacylglycerol--glycerol-3-phosphate 3-phosphatidyltransferase, mitochondrial (Pgs1); EC 2.7.8.5
7. Water + PGP(18:2(9Z,12Z)/18:0) => PG(18:2(9Z,12Z)/18:0) + Phosphate; catalysed by Phosphatidylglycerophosphatase and protein-tyrosine phosphatase 1 (Ptpmt1)
8. PG(18:2(9Z,12Z)/18:0) + CDP-DG(22:5(7Z,10Z,13Z,16Z,19Z)/22:5(7Z,10Z,13Z,16Z,19Z)) => Cytidine monophosphate + CL(18:2(9Z,12Z)/18:0/22:5(7Z,10Z,13Z,16Z,19Z)/22:5(7Z,10Z,13Z,16Z,19Z)); catalysed by Cardiolipin synthase (CMP-forming) (Crls1)

Linked pathways:
Glycolysis via Dihydroxyacetone phosphate

Proteins:
Glycerol-3-phosphate acyltransferase 1, mitochondrial (Gpam, Q61586); Phosphatidylglycerophosphatase and protein-tyrosine phosphatase 1 (Ptpmt1, Q66GT5); CDP-diacylglycerol--glycerol-3-phosphate 3-phosphatidyltransferase, mitochondrial (Pgs1, Q8BHF7); Phosphatidate cytidylyltransferase 2 (Cds2, Q99L43); 1-acyl-sn-glycerol-3-phosphate acyltransferase epsilon (Agpat5, Q9D1E8); Cardiolipin synthase (CMP-forming) (Crls1, Q80ZM8); Glycerol-3-phosphate dehydrogenase [NAD(+)], cytoplasmic (Gpd1, P13707)

Metabolites:
CDP-DG(18:2(9Z,12Z)/18:0); CDP-DG(22:5(7Z,10Z,13Z,16Z,19Z)/22:5(7Z,10Z,13Z,16Z,19Z)); CL(18:2(9Z,12Z)/18:0/22:5(7Z,10Z,13Z,16Z,19Z)/22:5(7Z,10Z,13Z,16Z,19Z)); Coenzyme A; Cytidine monophosphate; Cytidine triphosphate; Dihydroxyacetone phosphate; Glycerol 3-phosphate; Hydrogen Ion; LPA(18:2(9Z,12Z)/0:0); Linoleoyl-CoA; NAD; NADH; PA(18:2(9Z,12Z)/18:0); PG(18:2(9Z,12Z)/18:0); PGP(18:2(9Z,12Z)/18:0); Phosphate; Pyrophosphate; Stearoyl-CoA; Water

References:
PMID 22409430